Lactobacillus jensenii IM59 (Tjmoutinho/Lactobacillus): Thiamine metabolism
Organism: Lactobacillus jensenii IM59
5 reactions and 4 genes.
The model file names no subsystems; reactions are grouped by the subsystem or pathway that their identifiers have in BiGG, VMH, KEGG or MetaCyc, so a group may be only a fragment of its pathway.

reaction | equation | compartment | EC | gene rule | PMID
rxn00440_c: ATP:thiamine diphosphotransferase | ATP + Thiamin <-> AMP + TPP + H+ | cytosol | 2.7.6.2 | 1434655_._3_._peg_._1528 | -
rxn00438_c: ATP:thiamin-phosphate phosphotransferase | ATP + H+ + Thiamine phosphate <-> ADP + TPP | cytosol | 2.7.4.16 | 1434655_._3_._peg_._1001 | -
rxn01537_c: Thiamin hydrolase | H2O + Thiamin -> H+ + Toxopyrimidine + 4-Methyl-5--2-hydroxyethyl-thiazole | cytosol | 3.5.99.2 | 1434655_._3_._peg_._796 | -
rxn02484_c: ATP:4-amino-5-hydroxymethyl-2-methylpyrimidine 5-phosphotransferase | ATP + Toxopyrimidine <-> ADP + H+ + 4-Amino-5-phosphomethyl-2-methylpyrimidine | cytosol | 2.7.1.49 | 1434655_._3_._peg_._1378 | -
rxn03108_c: ATP:4-amino-2-methyl-5-phosphomethylpyrimidine phosphotransferase | ATP + H+ + 4-Amino-5-phosphomethyl-2-methylpyrimidine <-> ADP + 4-Amino-2-methyl-5-diphosphomethylpyrimidine | cytosol | 2.7.4.7 | 1434655_._3_._peg_._1378 | -

Genes: 1434655_._3_._peg_._1378, 1434655_._3_._peg_._1528, 1434655_._3_._peg_._796, 1434655_._3_._peg_._1001